One subsystem of Generated by homology with MetaCyc database (JunGeng/Microbiota-D3), a genome-scale metabolic model of an organism or community that the file does not name: 3 reactions and 4 genes.

1. glucokinase;alpha-D-glucopyranose 6-kinase;ATP:D-glucose 6-phosphotransferase;hexokinase, EC 2.7.1.1, 2.7.1.2
   ATP + D-Glucose -> ADP + D-glucose-6-phosphate + H+  (system)
   Genes: WP_004609282.1 or WP_004609463.1

2. phosphoglucomutase;alpha-phosphoglucomutase, EC 5.4.2.2
   alpha-D-glucopyranose 1-phosphate <-> D-glucose-6-phosphate  (system)
   Genes: WP_004608951.1

3. amylomaltase;maltotriose alpha-1,4-glucanotransferase;maltotriose 4-alpha-glucanotransferase;maltotriose alpha-1,4-D-glucanotransferase, EC 2.4.1.25
   D-Glucose + maltotetraose <-> Maltose + maltotriose  (system)
   Genes: WP_004609866.1

Subsystem: glycogen degradation I